GCA_014931415.1 (dienerlab/2026_strain_course): beta-1,4-D-mannosyl-N-acetyl-D-glucosamine degradation
Organism: an organism or community that the file does not name
3 reactions and 2 genes.

1. D-mannose-6-phosphate aldose-ketose-isomerase (rxn00559_c0), EC 5.3.1.8
   D-mannose-6-phosphate <=> D-fructose-6-phosphate  (cytosol)
   Genes: CP063121_1_1799
   KEGG R00772; MetaNetX MNXR106679

2. D-Mannose 6-phosphate 1,6-phosphomutase (rxn01329_c0), EC 5.4.2.8
   D-mannose-6-phosphate <=> D-Mannose1-phosphate  (cytosol)
   Genes: CP063121_1_776
   KEGG R01818; MetaNetX MNXR101729

3. D-mannose-6-phosphate aldose-ketose-isomerase (rxn15270_c0), EC 5.3.1.8
   D-mannose-6-phosphate <=> 6-O-phosphonato-beta-D-fructofuranose  (cytosol)
   Genes: CP063121_1_1799